1391_or_mb1_mdr_rdr_dp_mb2_lib_bz_fix (JorgeAEP/JorgeEspejel_MasterThesis): Fructose and mannose metabolism
Organism: an organism or community that the file does not name
8 reactions and 4 genes.
The model file names no subsystems; reactions are grouped by the subsystem or pathway that their identifiers have in BiGG, VMH, KEGG or MetaCyc, so a group may be only a fragment of its pathway.

1. A6PAG
   ATP + D-Galactose -> ADP + H+ + D-Galactose 6-phosphate  (cytosol)
   Genes: OHNHND_04618

2. A6PAG2
   ATP + Beta D-Galactose -> ADP + H+ + D-Galactose 6-phosphate  (cytosol)
   Genes: OHNHND_04618

3. CD6P
   CTP + D-Fructose 6-phosphate -> CDP + D-Fructose 1,6-bisphosphate + H+  (cytosol)
   Genes: OHNHND_04076

4. D Fructose 1 phosphate D glyceraldehyde 3 phosphate lyase (FBA2), EC 4.1.2.13
   D-Fructose 1-phosphate <-> Dihydroxyacetone phosphate + D-Glyceraldehyde  (cytosol)
   Genes: OHNHND_00979

5. ID6P
   D-Fructose 6-phosphate + ITP -> D-Fructose 1,6-bisphosphate + H+ + IDP  (cytosol)
   Genes: OHNHND_04076

6. Mannose 1 phosphate guanylyltransferase (MAN1PT), EC 2.7.7.13
   GTP + H+ + D-Mannose 1-phosphate -> GDP-D-mannose + Diphosphate  (cytosol)
   Genes: OHNHND_00344

7. D sorbitol dehydrogenase  D fructose producing (SBTD_D2), EC 1.1.1.14, 1.1.1.15
   NAD+ + D-Sorbitol -> D-Fructose + H+ + NADH  (cytosol)

8. UTP:D-fructose-6-phosphate 1-phosphotransferase EC:2.7.1.11 (r0191)
   D-Fructose 6-phosphate + UTP -> D-Fructose 1,6-bisphosphate + H+ + UDP  (cytosol)
   Genes: OHNHND_04076